# De Novo Triacylglycerol Biosynthesis TG(14:1(9Z)/14:0/14:1(9Z)) (SMP0020639, PW021514)

Organism: Homo sapiens
Category: Metabolite Pathway / Metabolic

## Summary
A triglyceride (TG, triacylglycerol, TAG, or triacylglyceride) is an ester derived from glycerol and three fatty acids. Triglycerides are the main constituents of body fat in humans and other animals, as well as vegetable fat. They are also present in the blood to enable the bidirectional transference of adipose fat and blood glucose from the liver, and are a major component of human skin oils. (Wikipedia) De novo biosynthesis of triglycerides is also known as the phosphatidic acid pathway, and it is mainly associated with the liver and adipose tissue. All membrane-localized enzymes are coloured dark green in the image. First, dihydroxyacetone phosphate (or glycerone phosphate) from glycolysis is used by the cytosolic enzyme glycerol-3-phosphate dehydrogenase [NAD(+)] to synthesize sn-glycerol 3-phosphate. Second, the mitochondrial outer membrane enzyme glycerol-3-phosphate acyltransferase esterifies an acyl-group to the sn-1 position of sn-glycerol 3-phosphate to form 1-acyl-sn-glycerol 3-phosphate (lysophosphatidic acid or LPA). The next three steps are localized to the endoplasmic reticulum membrane. The enzyme 1-acyl-sn-glycerol-3-phosphate acyltransferase converts LPA into phosphatidic acid (1,2-diacyl-sn-glycerol 3-phosphate) by esterifying an acyl-group to the sn-2 position of the glycerol backbone. Next, magnesium-dependent phosphatidate phosphatase catalyzes the conversion of phosphatidic acid into diacylglycerol. Last, the enzyme diacylglycerol O-acyltransferase synthesizes triacylglycerol from diacylglycerol and a fatty acyl-CoA.

## Steps
1. NADH + Dihydroxyacetone phosphate + Hydrogen Ion => NAD + Glycerol 3-phosphate; catalysed by Glycerol-3-phosphate dehydrogenase [NAD(+)], cytoplasmic (GPD1)
2. Myristoleoyl-CoA + Glycerol 3-phosphate => Coenzyme A + LPA(14:1(9Z)/0:0); catalysed by Glycerol-3-phosphate acyltransferase 1, mitochondrial (GPAM)
3. LPA(14:1(9Z)/0:0) + Tetradecanoyl-CoA => Coenzyme A + PA(14:1(9Z)/14:0); catalysed by 1-acyl-sn-glycerol-3-phosphate acyltransferase alpha (AGPAT1)
4. Water + PA(14:1(9Z)/14:0) => DG(14:1(9Z)/14:0/0:0) + Phosphate; catalysed by Phosphatidate phosphatase LPIN1 (LPIN1)
5. DG(14:1(9Z)/14:0/0:0) + Myristoleoyl-CoA => Coenzyme A + TG(14:1(9Z)/14:0/14:1(9Z)); catalysed by Diacylglycerol O-acyltransferase 1 (DGAT1)

## Linked pathways
Glycolysis via Dihydroxyacetone phosphate

## Proteins
Glycerol-3-phosphate acyltransferase 1, mitochondrial (GPAM, Q9HCL2); Glycerol-3-phosphate dehydrogenase [NAD(+)], cytoplasmic (GPD1, P21695); 1-acyl-sn-glycerol-3-phosphate acyltransferase alpha (AGPAT1, Q99943); Diacylglycerol O-acyltransferase 1 (DGAT1, O75907); Phosphatidate phosphatase LPIN1 (LPIN1, Q14693)

## Metabolites
Coenzyme A; DG(14:1(9Z)/14:0/0:0); Dihydroxyacetone phosphate; Glycerol 3-phosphate; Hydrogen Ion; LPA(14:1(9Z)/0:0); Myristoleoyl-CoA; NAD; NADH; PA(14:1(9Z)/14:0); Phosphate; TG(14:1(9Z)/14:0/14:1(9Z)); Tetradecanoyl-CoA; Water

## References
PMID 18238778, PMID 21873652, PMID 16214399, PMID 8944226, PMID 24549054, PMID 7772607, PMID 14702039, PMID 17974005